One subsystem of EMBL GEMs Arcobacter butzleri RM4018, a genome-scale metabolic model of Arcobacter butzleri RM4018: 3 reactions and 4 genes.
The model file names no subsystems; reactions are grouped by the subsystem or pathway that their identifiers have in BiGG, VMH, KEGG or MetaCyc, so a group may be only a fragment of its pathway.

1. C180SN
   Acetoacetyl-ACP + 23 H+ + 7 Malonyl-[acyl-carrier protein] + 16 NADPH => 7 Acyl carrier protein + 7 CO2 + 8 H2O + 16 NADP+ + Octadecanoyl-ACP (n-C18:0ACP)  (cytosol)
   Genes: ABU_RS10265 [WP_004510943_1] and fabG [WP_004510945_1] and fabI [WP_012147998_1] and fabZ [WP_012148065_1]

2. KAS HP
   2 H+ + Malonyl-[acyl-carrier protein] + Myristoyl-ACP (n-C14:0ACP) + NADPH => R-3-hydroxypalmitoyl-[acyl-carrier protein] + Acyl carrier protein + CO2 + NADP+  (cytosol)

3. KAS HP2
   2 H+ + Malonyl-[acyl-carrier protein] + NADPH + Palmitoyl-ACP (n-C16:0ACP) => (R)-3-Hydroxyoctadecanoyl-[acyl-carrier protein] + Acyl carrier protein + CO2 + NADP+  (cytosol)
   Genes: ABU_RS10265 [WP_004510943_1] and fabG [WP_004510945_1] and fabI [WP_012147998_1] and fabZ [WP_012148065_1]

Subsystem: Fatty acid synthesis